AGORA2 Vibrio parahaemolyticus FORC 008: Inositol phosphate metabolism
Organism: Vibrio parahaemolyticus FORC 008
3 reactions and 1 gene.

- H2O + 1D-myo-inositol 1-phosphate(2-) => myo-inositol + phosphate in the cytosol. Myo-Inositol 1-Phosphatase (EC 3.1.3.25), encoded by Vibrio_parahaemolyticus_FORC_008__.RAST.CDS.2461.
- H2O + 1D-myo-inositol 3-phosphate(2-) => myo-inositol + phosphate in the cytosol. Myo-Inositol 3-Phosphatase (EC 3.1.3.25), encoded by Vibrio_parahaemolyticus_FORC_008__.RAST.CDS.2461.
- H2O + 1D-myo-inositol 4-phosphate(2-) => myo-inositol + phosphate in the cytosol. Myo-Inositol 4-Phosphatase (EC 3.1.3.25), encoded by Vibrio_parahaemolyticus_FORC_008__.RAST.CDS.2461.